One subsystem of PC (cumbof/muODE), a genome-scale metabolic model of an organism or community that the file does not name: 3 reactions and 2 genes.

reaction | equation | compartment | EC | gene rule | PMID
dTTP:alpha-D-glucose-1-phosphate thymidylyltransferase | Glucose-1-phosphate + TTP <=> PPi + dTDPglucose | cytosol | 2.7.7.24 | CP102288_1_417 | -
dTDPglucose 4,6-hydro-lyase | dTDPglucose => H2O + dTDP-4-oxo-6-deoxy-D-glucose | cytosol | 4.2.1.46 | CP102288_1_1489 | -
dTDP-4-dehydro-6-deoxy-D-glucose 3,5-epimerase | dTDP-4-oxo-6-deoxy-D-glucose <=> dTDP-4-oxo-L-rhamnose | cytosol | 5.1.3.13 | - | -

Subsystem: dTDP-sibirosamine biosynthesis